One subsystem of AGORA2 Clostridium clostridioforme 90A3, a genome-scale metabolic model of Clostridium clostridioforme 90A3, version 2.01: 3 reactions and 2 genes.

1. Ornithine racemase
   Ornithine <-> D-ornithinium(1+)  (cytosol)
   Genes: WP_002586636.1

2. D-threo-2,4-diaminopentanoate:NAD+ oxidoreductase (deaminating)
   2,4-Diaminopentanoate + Water + Nicotinamide adenine dinucleotide <-> 2-Amino-4-oxopentanoate + proton + Nicotinamide adenine dinucleotide - reduced + Ammonium  (cytosol)
   Genes: WP_002587582.1

3. D-threo-2,4-diaminopentanoate:NADP+ oxidoreductase(phosphorylating)
   2,4-Diaminopentanoate + Water + Nicotinamide adenine dinucleotide phosphate <-> 2-Amino-4-oxopentanoate + proton + Nicotinamide adenine dinucleotide phosphate - reduced + Ammonium  (cytosol)
   Genes: WP_002587582.1

Subsystem: D-Arginine and D-ornithine metabolism